EintestinalisATCC50506 (maureencarey/paradigm): Lipid & Cell Wall Metabolism
Organism: an organism or community that the file does not name
3 reactions and 2 genes.
The model file names no subsystems; reactions are grouped by the subsystem or pathway that their identifiers have in BiGG, VMH, KEGG or MetaCyc, so a group may be only a fragment of its pathway.

1. GRTT2
   3-hydroxy-geranyl diphsophate + Isopentenyl diphosphate -> 3-hydroxy-farnesyl diphosphate + Diphosphate  (cytoplasm)
   Genes: Eint_091920-t26_1-p1

2. FRTT2
   3-hydroxy-farnesyl diphosphate + Isopentenyl diphosphate -> 3-hydroxy-geranylgeranyl diphosphate + Diphosphate  (cytoplasm)
   Genes: Eint_091920-t26_1-p1

3. AGAIAGT
   2,3-O-phytanyl-sn-glycero-1-phospho-myo-inositol + UDP-N-acetyl-D-glucosamine -> N-Acetyl-D-glucosaminyl archaetidylinositol + H+ + UDP  (cytoplasm)
   Genes: Eint_091510-t26_1-p1